glucosinolate biosynthesis from tetrahomomethionine in Isoalcanivorax pacificus
Subsystem of Alcanivorax-pacificus (paromita98/RECONSTRUCTION-OF-GENOME-SCALE-METABOLIC-MODEL), a genome-scale metabolic model of Isoalcanivorax pacificus. It holds 7 reactions and 2 genes.

1. L-Cysteine hydrogen-sulfide-lyase (deaminating; pyruvate-forming), EC 4.4.1.1, 4.2.1.15
   H2O + L-Cysteine → H+ + NH3 + Pyruvate + H2S  (cytosol)
   Genes: NZ_CP004387_1_1842771_1843877 or NZ_CP004387_1_3872902_3871640

2. L-Cystine L-Cysteine-lyase (deaminating), EC 4.4.1.1, 4.2.1.15
   H2O + L-Cystine ⇌ NH3 + Pyruvate + Thiocysteine  (cytosol)
   Genes: NZ_CP004387_1_1842771_1843877 or NZ_CP004387_1_3872902_3871640

3. Cystathionine L-homocysteine-lyase (deaminating), EC 4.4.1.13, 4.4.1.6, 4.4.1.8
   H2O + Cystathionine → NH3 + Pyruvate + Homocysteine  (cytosol)

4. Selenocystathionine L-homocysteine-lyase (deaminating), EC 4.4.1.13, 4.4.1.6, 4.4.1.8
   H2O + Selenocystathionine → NH3 + Pyruvate + Selenohomocysteine  (cytosol)

5. S-Alkyl-L-cysteine alkylthiol-lyase (deaminating), EC 4.4.1.13, 4.4.1.6, 4.4.1.8
   H2O + H+ + S-Alkyl-L-cysteine → NH3 + Pyruvate + Alkyl thiol  (cytosol)

6. RS-CH2-CH(NH3+)COO- thiol-lyase (deaminating), EC 4.4.1.13, 4.4.1.6, 4.4.1.8
   H2O + H+ + S-Aryl-L-cysteine → NH3 + Pyruvate + RSH  (cytosol)

7. L-cystathionine L-homocysteine-lyase (deaminating; pyruvate-forming), EC 4.4.1.13, 4.4.1.6, 4.4.1.8
   H2O + (2R)-2-azaniumyl-4-{[(2R)-2-azaniumyl-2-carboxylatoethyl]sulfanyl}butanoate → NH3 + Pyruvate + Homocysteine  (cytosol)